SRR9222513.asm1 (Gibbons-Lab/2021_microbiome_course_data): Valine, leucine, and isoleucine metabolism
Organism: an organism or community that the file does not name
24 reactions and 18 genes.
The model file names no subsystems; reactions are grouped by the subsystem or pathway that their identifiers have in BiGG, VMH, KEGG or MetaCyc, so a group may be only a fragment of its pathway.

reaction | equation | compartment | EC | gene rule | PMID
3-hydroxyisobutyryl-CoA hydrolase | (S)-3-Hydroxyisobutyryl-CoA + H2O => 3-Hydroxy-2-methylpropanoate + Coenzyme A + H+ | cytosol | 3.1.2.4 | - | -
3-hydroxyisobutyrate dehydrogenase | 3-Hydroxy-2-methylpropanoate + Nicotinamide adenine dinucleotide => H+ + (S)-Methylmalonate semialdehyde + Nicotinamide adenine dinucleotide - reduced | cytosol | 1.1.1.35 | k141_154_45 | -
L 3 aminoisobutyrate transaminase | L-Alanine + (S)-Methylmalonate semialdehyde <=> L-3-Amino-isobutanoate + Pyruvate | cytosol | - | - | -
2-aceto-2-hydroxybutanoate synthase | 2-Oxobutanoate + H+ + Pyruvate => (S)-2-Aceto-2-hydroxybutanoate + CO2 | cytosol | 2.2.1.6 | k141_2_16 or k141_2_17 or (k141_2_16 and k141_2_17) | -
Ketol-acid reductoisomerase (2-Acetolactate) | (S)-2-Aceto-2-hydroxybutanoate + H+ + Nicotinamide adenine dinucleotide phosphate - reduced <=> (R)-2,3-Dihydroxy-3-methylpentanoate + Nicotinamide adenine dinucleotide phosphate | cytosol | 1.1.1.86 | k141_2_15 | -
Dihydroxy-acid dehydratase (2,3-dihydroxy-3-methylpentanoate) | (R)-2,3-Dihydroxy-3-methylpentanoate => (S)-3-Methyl-2-oxopentanoate + H2O | cytosol | 4.2.1.9 | k141_150_58 | -
Isoleucine transaminase | 2-Oxoglutarate + L-Isoleucine <=> (S)-3-Methyl-2-oxopentanoate + L-Glutamate | cytosol | 2.6.1.42 | k141_38_18 | -
Leucine transaminase | 2-Oxoglutarate + L-Leucine <=> 4-Methyl-2-oxopentanoate + L-Glutamate | cytosol | 2.6.1.42, 2.6.1.6, 2.6.1.67 | k141_38_18 | -
Leucine transaminase (irreversible) | 4-Methyl-2-oxopentanoate + L-Glutamate => 2-Oxoglutarate + L-Leucine | cytosol | 2.6.1.42, 2.6.1.6, 2.6.1.67 | k141_149_58 | -
Valine transaminase | 2-Oxoglutarate + L-Valine <=> 3-Methyl-2-oxobutanoate + L-Glutamate | cytosol | 2.6.1.42, 2.6.1.6 | k141_38_18 | -
2-isopropylmalate synthase | 3-Methyl-2-oxobutanoate + Acetyl-CoA + H2O => 3-Carboxy-3-hydroxy-4-methylpentanoate + Coenzyme A + H+ | cytosol | 2.3.3.13 | k141_221_8 | -
2-isopropylmalate hydratase | 2-Isopropylmaleate + H2O <=> 3-Carboxy-3-hydroxy-4-methylpentanoate | cytosol | 4.2.1.33 | k141_72_23 or k141_72_24 or (k141_150_43 and k141_150_44) or (k141_150_43 and k141_72_23) or (k141_72_23 and k141_72_24) | -
Valine-pyruvate aminotransferase | 3-Methyl-2-oxobutanoate + L-Alanine <=> Pyruvate + L-Valine | cytosol | 2.6.1.66 | k141_148_39 | -
Acetolactate synthase | H+ + 2 Pyruvate => (S)-2-Acetolactate + CO2 | cytosol | 2.2.1.6 | k141_14_44 or k141_2_16 or k141_2_17 or (k141_2_16 and k141_2_17) | -
Ketol-acid reductoisomerase (2,3-dihydroxy-3-methylbutanoate) | (R)-2,3-Dihydroxy-3-methylbutanoate + Nicotinamide adenine dinucleotide phosphate <=> (S)-2-Acetolactate + H+ + Nicotinamide adenine dinucleotide phosphate - reduced | cytosol | 1.1.1.383, 1.1.1.86 | k141_2_15 | -
Acyl CoA dehydrogenase  isobutyryl CoA | 2 Isobutyryl-CoA + O2 => 2 2-Methylprop-2-enoyl-CoA + 2 H2O | cytosol | 1.3.99.2 | - | -
Dihydroxy-acid dehydratase (2,3-dihydroxy-3-methylbutanoate) | (R)-2,3-Dihydroxy-3-methylbutanoate => 3-Methyl-2-oxobutanoate + H2O | cytosol | 4.2.1.9 | k141_150_58 | -
3-isopropylmalate dehydrogenase | 3-Carboxy-2-hydroxy-4-methylpentanoate + Nicotinamide adenine dinucleotide => 3-Carboxy-4-methyl-2-oxopentanoate + H+ + Nicotinamide adenine dinucleotide - reduced | cytosol | 1.1.1.85 | k141_72_22 | -
2-Oxo-4-methyl-3-carboxypentanoate decarboxylation | 3-Carboxy-4-methyl-2-oxopentanoate + H+ => 4-Methyl-2-oxopentanoate + CO2 | cytosol | 1.1.1.85 | k141_72_22 (can also be spontaneous) | -
3-isopropylmalate dehydratase | 3-Carboxy-2-hydroxy-4-methylpentanoate <=> 2-Isopropylmaleate + H2O | cytosol | 4.2.1.33 | k141_72_24 or (k141_150_43 and k141_150_44) or (k141_150_43 and k141_72_23) or (k141_72_23 and k141_72_24) | -
Isovaleryl CoA synthetase | 3-Methylbutanoic acid + ATP + Coenzyme A => AMP + Isovaleryl-CoA + Diphosphate | cytosol | - | k141_246_25 | -
Methylmalonate semialdehyde dehydrogenase | 2-Methyl-3-oxopropanoate + Coenzyme A + Nicotinamide adenine dinucleotide => CO2 + Nicotinamide adenine dinucleotide - reduced + Propanoyl-CoA | cytosol | 1.2.1.27 | - | -
L-threonine deaminase | L-Threonine => 2-Oxobutanoate + Ammonium | cytosol | 4.3.1.19 | k141_145_15 or k141_14_44 or k141_1_5 or k141_2_16 or k141_2_17 | -
Isoleucine biosynthesi step i | 2-Oxobutanoate + Hydroxy ethyl Thiamin diphosphate => (S)-2-Aceto-2-hydroxybutanoate + Thiamine diphosphate | cytosol | - | k141_2_17 or (k141_2_16 and k141_2_17) | -

Genes: k141_2_16, k141_2_17, k141_14_44, k141_150_58, k141_154_45, k141_38_18, k141_72_22, k141_72_24, k141_150_43, k141_150_44, k141_72_23, k141_221_8, k141_246_25, k141_2_15, k141_149_58, k141_145_15, k141_1_5, k141_148_39